formaldehyde assimilation III (dihydroxyacetone cycle) in an organism that the file does not name
Subsystem of halo_metacyc_kegg (Halo-GEM), a genome-scale metabolic model of an organism that the file does not name. It holds 9 reactions and 9 genes.

reaction | equation | compartment | EC | gene rule | PMID
PHOSGLYPHOS-RXN: phosphoglycerate kinase;3-phosphoglycerate kinase | ATP + 3-phospho-D-glycerate <-> ADP + 3-phospho-D-glyceroyl phosphate | system | 2.7.2.3 | TD01GL000049 | -
GAPOXNPHOSPHN-RXN: glyceraldehyde-3-phosphate dehydrogenase;NAD-dependent glyceraldehyde-3-phosphate dehydrogenase;glyceraldehyde 3-phosphate dehydrogenase;NAD+-dependent glyceraldehyde-3-phosphate dehydrogenase | D-glyceraldehyde 3-phosphate + NAD+ + phosphate <-> 3-phospho-D-glyceroyl phosphate + NADH + H+ | system | 1.2.1.12 | TD01GL001290 or TD01GL001582 | -
F16ALDOLASE-RXN: fructose-1,6-bisphosphate aldolase;D-fructose-1,6-bisphosphate D-glyceraldehyde-3-phosphate-lyase (glycerone-phosphate-forming);fructose bisphosphate aldolase;fructose-bisphosphate aldolase;D-fructose 1,6-bisphosphate aldolase | beta-D-fructose 1,6-bisphosphate <-> glycerone phosphate + D-glyceraldehyde 3-phosphate | system | 4.1.2.13 | TD01GL000048 | -
TRIOSEPISOMERIZATION-RXN: triosephosphate isomerase;D-glyceraldehyde-3-phosphate aldose-ketose-isomerase;triose phosphate isomerase;triose-phosphate isomerase | D-glyceraldehyde 3-phosphate <-> glycerone phosphate | system | 5.3.1.1 | TD01GL000357 | -
1TRANSKETO-RXN: sedoheptulose-7-phosphate:D-glyceraldehyde-3-phosphate glycoaldehyde transferase;transketolase | Sedoheptulose7-phosphate + D-glyceraldehyde 3-phosphate <-> ribose-5-phosphate + D-xylulose 5-phosphate | system | 2.2.1.1 | TD01GL000053 | -
RIB5PISOM-RXN: ribose-5-phosphate isomerase A;ribose 5-phosphate isomerase | ribose-5-phosphate <-> D-ribulose 5-phosphate | system | 5.3.1.6 | TD01GL000020 | -
RIBULP3EPIM-RXN: ribulose-phosphate 3-epimerase;ribulose phosphate 3-epimerase;pentose-5-phosphate 3-epimerase | D-ribulose 5-phosphate <-> D-xylulose 5-phosphate | system | 5.1.3.1 | TD01GL001222 | -
2TRANSKETO-RXN: D-fructose 6-phosphate:D-glyceraldehyde-3-phosphate glycolaldehydetransferase;transketolase | D-erythrose 4-phosphate + D-xylulose 5-phosphate <-> beta-D-fructofuranose 6-phosphate + D-glyceraldehyde 3-phosphate | system | 2.2.1.1 | TD01GL000053 | -
TRANSALDOL-RXN: transaldolase | Sedoheptulose7-phosphate + D-glyceraldehyde 3-phosphate <-> D-erythrose 4-phosphate + beta-D-fructofuranose 6-phosphate | system | 2.2.1.2 | TD01GL001283 | -

Genes: TD01GL000053, TD01GL001283, TD01GL001222, TD01GL000020, TD01GL001290, TD01GL001582, TD01GL000049, TD01GL000357, TD01GL000048